# Cardiolipin Biosynthesis CL(i-12:0/i-12:0/14:0/22:0) (SMP0375844)

Organism: Homo sapiens
Category: Metabolite Pathway / Metabolic

## Description
Cardiolipin (CL) is an important component of the inner mitochondrial membrane where it constitutes about 20% of the total lipid composition. It is essential for the optimal function of numerous enzymes that are involved in mitochondrial energy metabolism (Wikipedia). Cardiolipin biosynthesis occurs mainly in the mitochondria, but there also exists an alternative synthesis route for CDP-diacylglycerol that takes place in the endoplasmic reticulum. This second route may supplement this pathway. All membrane-localized enzymes are coloured dark green in the image. First, dihydroxyacetone phosphate (or glycerone phosphate) from glycolysis is used by the cytosolic enzyme glycerol-3-phosphate dehydrogenase [NAD(+)] to synthesize sn-glycerol 3-phosphate. Second, the mitochondrial outer membrane enzyme glycerol-3-phosphate acyltransferase esterifies an acyl-group to the sn-1 position of sn-glycerol 3-phosphate to form 1-acyl-sn-glycerol 3-phosphate (lysophosphatidic acid or LPA). Third, the enzyme 1-acyl-sn-glycerol-3-phosphate acyltransferase converts LPA into phosphatidic acid (PA or 1,2-diacyl-sn-glycerol 3-phosphate) by esterifying an acyl-group to the sn-2 position of the glycerol backbone. PA is then transferred to the inner mitochondrial membrane to continue cardiolipin synthesis. Fourth, magnesium-dependent phosphatidate cytidylyltransferase catalyzes the conversion of PA into CDP-diacylglycerol. Fifth, CDP-diacylglycerol--glycerol-3-phosphate 3-phosphatidyltransferase synthesizes phosphatidylglycerophosphate (PGP). Sixth, phosphatidylglycerophosphatase and protein-tyrosine phosphatase dephosphorylates PGP to form phosphatidylglycerol (PG). Last, cardiolipin synthase catalyzes the synthesis of cardiolipin by transferring a phosphatidyl group from a second CDP-diacylglycerol to PG. It requires a divalent metal cation cofactor.

## Proteins
Glycerol-3-phosphate dehydrogenase [NAD(+)], cytoplasmic (GPD1, P21695); 1-Acyl-sn-glycerol-3-phosphate acyltransferase epsilon (AGPAT5, Q9NUQ2); Phosphatidate cytidylyltransferase 2 (CDS2, O95674); CDP-diacylglycerol--glycerol-3-phosphate 3-phosphatidyltransferase, mitochondrial (PGS1, Q32NB8); Phosphatidylglycerophosphatase and protein-tyrosine phosphatase 1 (PTPMT1, Q8WUK0); Cardiolipin synthase (CRLS1, Q9UJA2); Glycerol-3-phosphate acyltransferase

## Genes in the diagram
GPAM

## Metabolites
CDP-DG(14:0/22:0); CDP-DG(i-12:0/i-12:0); Coenzyme A; Cytidine monophosphate; Cytidine triphosphate; Dihydroxyacetone phosphate; Glycerol 3-phosphate; Hydrogen Ion; Isododecanoyl-CoA; LysoPA(i-12:0/0:0); NAD; NADH; PA(i-12:0/i-12:0); PG(16:0/16:0); PGP(i-12:0/i-12:0); Phosphate; Pyrophosphate; Water

## Reactions among these elements
1. Dihydroxyacetone phosphate + NADH => Glycerol 3-phosphate + NAD; catalyst: Glycerol-3-phosphate dehydrogenase [NAD(+)], cytoplasmic (GPD1)
2. Isododecanoyl-CoA + Glycerol 3-phosphate => Coenzyme A + LysoPA(i-12:0/0:0); catalyst: Glycerol-3-phosphate acyltransferase (GPAM)
3. LysoPA(i-12:0/0:0) + Isododecanoyl-CoA => PA(i-12:0/i-12:0) + Coenzyme A; catalyst: 1-Acyl-sn-glycerol-3-phosphate acyltransferase epsilon (AGPAT5)
4. Cytidine triphosphate + PA(i-12:0/i-12:0) => Pyrophosphate + CDP-DG(i-12:0/i-12:0); catalyst: Phosphatidate cytidylyltransferase 2 (CDS2)
5. CDP-DG(i-12:0/i-12:0) + Glycerol 3-phosphate => PGP(i-12:0/i-12:0) + Cytidine monophosphate; catalyst: CDP-diacylglycerol--glycerol-3-phosphate 3-phosphatidyltransferase, mitochondrial (PGS1)

## References
PMID 16678169, PMID 21173190, PMID 22409430, PMID 16460752, PMID 24549054, PMID 7772607, PMID 14702039, PMID 17974005